One subsystem of AGORA2 Lactobacillus paracasei UCD174, a genome-scale metabolic model of Lactobacillus paracasei UCD174, version 2.01: 13 reactions and 25 genes.
Reactions are grouped by the subsystem they have in other AGORA2 strains.

reaction | equation | compartment | EC | gene rule | PMID
Phosphoacetylglucosamine Mutase | N-acetyl-D-glucosamine 6-phosphate(2-) ⇌ N-Acetyl-D-glucosamine 1-phosphate | cytoplasm | 5.4.2.3 | WP_003577427.1 or LCAUCD174_RS12440 or WP_003595997.1 or LCAUCD174_RS02555 | -
UDP-N-Acetylglucosamine Diphosphorylase | N-Acetyl-D-glucosamine 1-phosphate + proton + UTP → Diphosphate + UDP-N-acetyl-alpha-D-glucosamine(2-) | cytoplasm | 2.7.7.23 | 1051659.3.2885_5_4.peg | -
UDP-N-acetylglucosamine 2-epimerase | UDP-N-acetyl-alpha-D-glucosamine(2-) ⇌ UDP-N-acetyl-D-mannosamine | cytoplasm | 5.1.3.14 | WP_003591292.1 or LCAUCD174_RS04150 | -
beta-1,4-N-acetylmannosaminyltransferase | UDP-N-acetyl-D-mannosamine + Undecaprenyl diphospho N-acetyl-glucosamine ⇌ N-Acetyl-beta-D-mannosaminyl-1,4-N-acetyl-D- glucosaminyldiphosphoundecaprenol + proton + UDP | cytoplasm | 2.4.1.187 | - | -
UDP-N-acetyl-D-glucosamine 2-epimerase (Hydrolysis) | Water + UDP-N-acetyl-alpha-D-glucosamine(2-) ⇌ N-acetyl-D-mannosamine + proton + UDP | cytoplasm | 3.2.1.183, 5.1.3.14, 5.1.3.7 | LCAUCD174_RS04150 or WP_003591292.1 | -
N-Acetyl-D-Mannosamine Kinase | N-acetyl-D-mannosamine + ATP → N-acetyl-D-mannosamine 6-phosphate(2-) + ADP + proton | cytoplasm | 2.7.1.60 | WP_003596462.1 or LCAUCD174_RS01010 | -
UDP-N-Acetylglucosamine 4-Epimerase | UDP-N-acetyl-alpha-D-glucosamine(2-) ⇌ UDP-N-acetyl-D-galactosamine(2-) | cytoplasm | 5.1.3.7 | LCAUCD174_RS13690 or WP_003563715.1 or LCAUCD174_RS04125 | -
UDP-N-acetylglucosamine 1-carboxyvinyltransferase (EC 2.5.1.7) | Phosphoenolpyruvate + UDP-N-acetyl-alpha-D-glucosamine(2-) ⇌ hydrogenphosphate + UDP-N-acetyl-3-O-(1-carboxyvinyl)-D-glucosamine | cytoplasm | 2.5.1.7 | WP_003567689.1 or LCAUCD174_RS01630 | -
N-Acetylglucosamine-6-Phosphate Deacetylase | N-acetyl-D-glucosamine 6-phosphate(2-) + Water → Acetate + D-Glucosamine 6-phosphate | cytoplasm | 3.5.1.25 | LCAUCD174_RS05340 or WP_003573361.1 or WP_003575514.1 or LCAUCD174_RS12345 | -
Glucosamine-6-Phosphate Deaminase | D-Glucosamine 6-phosphate + Water → D-Fructose 6-phosphate + Ammonium | cytoplasm | 3.5.99.6 | LCAUCD174_RS13995 or WP_032767422.1 | -
Glutamine-Fructose-6-Phosphate Transaminase | D-Fructose 6-phosphate + L-glutamine → D-Glucosamine 6-phosphate + L-glutamate | cytoplasm | 2.6.1.16 | 1051659.3.1071.peg | -
Hexosaminidase | N,N-diacetylchitobiose + Water ⇌ 2 N-acetyl-D-glucosamine | cytoplasm | 3.2.1.52 | WP_003592874.1 or LCAUCD174_RS12365 or LCAUCD174_RS12380 or WP_003592890.1 | -
UDPglucosamine 4-epimerase | UDP-glucosamine ⇌ UDP-galactosamine | cytoplasm | - | WP_003563715.1 or LCAUCD174_RS13690 or LCAUCD174_RS04125 | -

Genes: WP_003577427.1, LCAUCD174_RS12440, WP_003595997.1, LCAUCD174_RS02555, LCAUCD174_RS05340, WP_003573361.1, WP_003575514.1, LCAUCD174_RS12345, WP_003592874.1, LCAUCD174_RS12365, LCAUCD174_RS12380, WP_003592890.1, WP_003596462.1, LCAUCD174_RS01010, WP_003563715.1, LCAUCD174_RS13690, LCAUCD174_RS04125, LCAUCD174_RS13995, WP_032767422.1, 1051659.3.1071.peg, WP_003591292.1, LCAUCD174_RS04150, WP_003567689.1, LCAUCD174_RS01630, 1051659.3.2885_5_4.peg

Subsystem: Aminosugar metabolism